# Cardiolipin Biosynthesis CL(i-13:0/16:0/a-17:0/25:0) (SMP0235520)

Organism: Homo sapiens
Category: Metabolite Pathway / Metabolic

## Summary
Cardiolipin (CL) is an important component of the inner mitochondrial membrane where it constitutes about 20% of the total lipid composition. It is essential for the optimal function of numerous enzymes that are involved in mitochondrial energy metabolism (Wikipedia). Cardiolipin biosynthesis occurs mainly in the mitochondria, but there also exists an alternative synthesis route for CDP-diacylglycerol that takes place in the endoplasmic reticulum. This second route may supplement this pathway. All membrane-localized enzymes are coloured dark green in the image. First, dihydroxyacetone phosphate (or glycerone phosphate) from glycolysis is used by the cytosolic enzyme glycerol-3-phosphate dehydrogenase [NAD(+)] to synthesize sn-glycerol 3-phosphate. Second, the mitochondrial outer membrane enzyme glycerol-3-phosphate acyltransferase esterifies an acyl-group to the sn-1 position of sn-glycerol 3-phosphate to form 1-acyl-sn-glycerol 3-phosphate (lysophosphatidic acid or LPA). Third, the enzyme 1-acyl-sn-glycerol-3-phosphate acyltransferase converts LPA into phosphatidic acid (PA or 1,2-diacyl-sn-glycerol 3-phosphate) by esterifying an acyl-group to the sn-2 position of the glycerol backbone. PA is then transferred to the inner mitochondrial membrane to continue cardiolipin synthesis. Fourth, magnesium-dependent phosphatidate cytidylyltransferase catalyzes the conversion of PA into CDP-diacylglycerol. Fifth, CDP-diacylglycerol--glycerol-3-phosphate 3-phosphatidyltransferase synthesizes phosphatidylglycerophosphate (PGP). Sixth, phosphatidylglycerophosphatase and protein-tyrosine phosphatase dephosphorylates PGP to form phosphatidylglycerol (PG). Last, cardiolipin synthase catalyzes the synthesis of cardiolipin by transferring a phosphatidyl group from a second CDP-diacylglycerol to PG. It requires a divalent metal cation cofactor.

## Proteins
Glycerol-3-phosphate dehydrogenase [NAD(+)], cytoplasmic (GPD1, P21695); 1-Acyl-sn-glycerol-3-phosphate acyltransferase epsilon (AGPAT5, Q9NUQ2); Phosphatidate cytidylyltransferase 2 (CDS2, O95674); CDP-diacylglycerol--glycerol-3-phosphate 3-phosphatidyltransferase, mitochondrial (PGS1, Q32NB8); Phosphatidylglycerophosphatase and protein-tyrosine phosphatase 1 (PTPMT1, Q8WUK0); Cardiolipin synthase (CRLS1, Q9UJA2); Glycerol-3-phosphate acyltransferase

## Genes in the diagram
GPAM

## Metabolites
Coenzyme A; Cytidine monophosphate; Cytidine triphosphate; Dihydroxyacetone phosphate; Glycerol 3-phosphate; Hydrogen Ion; Isotridecanoyl-CoA; LysoPA(i-13:0/0:0); NAD; NADH; PG(16:0/16:0); Phosphate; Pyrophosphate; Water

## Reactions among these elements
1. Dihydroxyacetone phosphate + NADH => Glycerol 3-phosphate + NAD; enzyme: Glycerol-3-phosphate dehydrogenase [NAD(+)], cytoplasmic (GPD1)
2. Isotridecanoyl-CoA + Glycerol 3-phosphate => Coenzyme A + LysoPA(i-13:0/0:0); enzyme: Glycerol-3-phosphate acyltransferase (GPAM)

## References
PMID 16678169, PMID 21173190, PMID 22409430, PMID 16460752, PMID 24549054, PMID 7772607, PMID 14702039, PMID 17974005